One subsystem of Phycisphaera-mikurensis (paromita98/RECONSTRUCTION-OF-GENOME-SCALE-METABOLIC-MODEL), a genome-scale metabolic model of Phycisphaera mikurensis: 5 reactions.

reaction | equation | compartment | EC | gene rule | PMID
ATP:D-Gluconate 6-phosphotransferase | ATP + GLCN → H+ + ADP + 6-Phospho-D-gluconate | cytosol | 2.7.1.12 | - | -
D-Gluconate:NAD+ 5-oxidoreductase | NAD + GLCN ⇌ H+ + NADH + 5-Dehydrogluconate | cytosol | 1.1.1.69 | - | -
D-Gluconate:NADP+ 5-oxidoreductase | NADP + GLCN ⇌ H+ + NADPH + 5-Dehydrogluconate | cytosol | 1.1.1.69 | - | -
L-Idonate:NAD oxidoreductase | NAD + L-Idonate ⇌ H+ + NADH + 5-Dehydrogluconate | cytosol | 1.1.1.264, 1.1.1.128 | - | -
L-Idonate:NADP oxidoreductase | NADP + L-Idonate ⇌ H+ + NADPH + 5-Dehydrogluconate | cytosol | 1.1.1.264, 1.1.1.128 | - | -

Subsystem: L-idonate degradation